Cardiolipin Biosynthesis CL(12:0/14:0/i-18:0/i-18:0) (PW266434)

Organism: Mus musculus
Category: Metabolic
Propagated by homology from PW191942

Reactions among these elements
1. Dihydroxyacetone phosphate + NADH => Glycerol 3-phosphate + NAD; enzyme: Glycerol-3-phosphate dehydrogenase [NAD(+)], cytoplasmic (Gpd1)
2. Lauroyl-CoA + Glycerol 3-phosphate => Coenzyme A + LysoPA(12:0/0:0); enzyme: Glycerol-3-phosphate acyltransferase (Gpam), glycerol-3-phosphate acyltransferase

Proteins
Glycerol-3-phosphate dehydrogenase [NAD(+)], cytoplasmic (Gpd1, P13707); Glycerol-3-phosphate dehydrogenase [NAD(+)], cytoplasmic (Gpd1, Q5DTS5); 1-Acyl-sn-glycerol-3-phosphate acyltransferase epsilon (Agpat5, Q9D1E8); 1-acyl-sn-glycerol-3-phosphate acyltransferase epsilon (Agpat5, Q8CGN6); Phosphatidate cytidylyltransferase 2 (Cds2, Q99L43); Phosphatidate cytidylyltransferase 2 (Cds2, Q6NSU1); CDP-diacylglycerol--glycerol-3-phosphate 3-phosphatidyltransferase, mitochondrial (Pgs1, Q8BHF7); CDP-diacylglycerol--glycerol-3-phosphate 3-phosphatidyltransferase, mitochondrial (Pgs1, Q8R4R7); Phosphatidylglycerophosphatase and protein-tyrosine phosphatase 1 (Ptpmt1, Q66GT5); Phosphatidylglycerophosphatase and protein-tyrosine phosphatase 1 (Ptpmt1, Q9D622); Glycerol-3-phosphate acyltransferase; Cardiolipin synthase

Genes in the diagram
Gpam, Crls1

Metabolites
CDP-DG(12:0/14:0); CDP-DG(i-18:0/i-18:0); Coenzyme A; Cytidine monophosphate; Cytidine triphosphate; Dihydroxyacetone phosphate; Glycerol 3-phosphate; Hydrogen Ion; Lauroyl-CoA; LysoPA(12:0/0:0); NAD; NADH; PA(12:0/14:0); PG(16:0/16:0); PGP(12:0/14:0); Phosphate; Pyrophosphate; Tetradecanoyl-CoA ; Water

Summary
Cardiolipin (CL) is an important component of the inner mitochondrial membrane where it constitutes about 20% of the total lipid composition. It is essential for the optimal function of numerous enzymes that are involved in mitochondrial energy metabolism (Wikipedia). Cardiolipin biosynthesis occurs mainly in the mitochondria, but there also exists an alternative synthesis route for CDP-diacylglycerol that takes place in the endoplasmic reticulum. This second route may supplement this pathway. All membrane-localized enzymes are coloured dark green in the image. First, dihydroxyacetone phosphate (or glycerone phosphate) from glycolysis is used by the cytosolic enzyme glycerol-3-phosphate dehydrogenase [NAD(+)] to synthesize sn-glycerol 3-phosphate. Second, the mitochondrial outer membrane enzyme glycerol-3-phosphate acyltransferase esterifies an acyl-group to the sn-1 position of sn-glycerol 3-phosphate to form 1-acyl-sn-glycerol 3-phosphate (lysophosphatidic acid or LPA). Third, the enzyme 1-acyl-sn-glycerol-3-phosphate acyltransferase converts LPA into phosphatidic acid (PA or 1,2-diacyl-sn-glycerol 3-phosphate) by esterifying an acyl-group to the sn-2 position of the glycerol backbone. PA is then transferred to the inner mitochondrial membrane to continue cardiolipin synthesis. Fourth, magnesium-dependent phosphatidate cytidylyltransferase catalyzes the conversion of PA into CDP-diacylglycerol. Fifth, CDP-diacylglycerol--glycerol-3-phosphate 3-phosphatidyltransferase synthesizes phosphatidylglycerophosphate (PGP). Sixth, phosphatidylglycerophosphatase and protein-tyrosine phosphatase dephosphorylates PGP to form phosphatidylglycerol (PG). Last, cardiolipin synthase catalyzes the synthesis of cardiolipin by transferring a phosphatidyl group from a second CDP-diacylglycerol to PG. It requires a divalent metal cation cofactor.